# Nitrogen metabolism - Bradyrhizobium genosp. L
KEGG pathway bgk00910
Organism: Bradyrhizobium genosp. L (Prokaryotes > Bacteria > Alphaproteobacteria > Bradyrhizobium)
Projected from a reference pathway through KEGG orthologs, so not all of it need apply to this organism.
Class: Metabolism > Energy metabolism

## Assimilatory nitrate reduction, nitrate => ammonia (module M00531, complete in this genome)
1. Nitrate <=> Nitrite. Nitrite + Acceptor + H2O <=> Nitrate + Reduced acceptor (R00798, EC 1.7.99.-). Catalysed by assimilatory nitrate reductase catalytic subunit: IC762_10530.
2. Nitrite => Ammonia. Ammonia + 2 H2O + 6 Oxidized ferredoxin <=> Nitrite + 6 Reduced ferredoxin + 6 H+ (R00790, EC 1.7.7.1). Catalysed by ferredoxin-nitrite reductase: IC762_18660. Alternatively: Ammonia + 3 NAD+ + 2 H2O <=> Nitrite + 3 NADH + 3 H+ (R00787, EC 1.7.1.4). Catalysed by nitrite reductase [NAD(P)H] large subunit: IC762_10525. Alternatively: Ammonia + 3 NADP+ + 2 H2O <=> Nitrite + 3 NADPH + 3 H+ (R00789, EC 1.7.1.4). Catalysed by nitrite reductase [NAD(P)H] large subunit: IC762_10525.

## Further reactions
* Ammonia => L-Glutamine. ATP + L-Glutamate + Ammonia <=> ADP + Orthophosphate + L-Glutamine (R00253, EC 6.3.1.2). Catalysed by glutamine synthetase: IC762_11090, IC762_16250, glnA (IC762_20190), IC762_32525.
* L-Glutamate <=> Ammonia. L-Glutamate + NADP+ + H2O <=> 2-Oxoglutarate + Ammonia + NADPH + H+ (R00248, EC 1.4.1.13). Catalysed by glutamate synthase (NADPH) large chain: gltB (IC762_05600); glutamate synthase (NADPH) small chain: IC762_05595.
* L-Glutamine => L-Glutamate. 2 L-Glutamate + NADP+ <=> L-Glutamine + 2-Oxoglutarate + NADPH + H+ (R00114, EC 1.4.1.13). Catalysed by glutamate synthase (NADPH) large chain: gltB; glutamate synthase (NADPH) small chain: IC762_05595.
* CO2 => HCO3-. HCO3- + H+ <=> CO2 + H2O (R10092, EC 4.2.1.1). Catalysed by carbonic anhydrase: IC762_01685.
* HCO3- + Cyanate => Carbamate. Cyanate + H+ + HCO3- <=> CO2 + Carbamate (R03546, EC 4.2.1.104). Catalysed by cyanate lyase: cynS (IC762_23730).
* 2-Nitropropane => Nitrite. Ethylnitronate + Oxygen + Reduced FMN <=> Acetaldehyde + Nitrite + FMN + H2O (R00025, EC 1.13.12.16). Catalysed by nitronate monooxygenase: IC762_20815, IC762_20820, IC762_04420, IC762_04440.
* Formamide => Ammonia + Formate. Formamide + H2O <=> Formate + Ammonia (R00524, EC 3.5.1.49). Catalysed by formamidase: IC762_10030, IC762_10575.
* Nitrile => Ammonia. Nitrile + 2 H2O <=> Carboxylate + Ammonia (R00540, EC 3.5.5.1). Catalysed by nitrilase: IC762_21095.

## Other genes on the map
* IC762_10515: MFS transporter [K02575]
* IC762_23745: ABC transporter substrate-binding protein [K15576]
* ntrB (IC762_23740): nitrate ABC transporter permease [K15577]
* IC762_23735: ABC transporter ATP-binding protein [K15578; EC 7.3.2.4]

## Modules complete in this genome
* Assimilatory nitrate reduction, nitrate => ammonia (M00531)
